Galactose metabolism in Staphylococcus aureus subsp aureus RN4220
Subsystem of AGORA2 Staphylococcus aureus subsp aureus RN4220, a genome-scale metabolic model of Staphylococcus aureus subsp aureus RN4220, version 2.01. It holds 9 reactions and 6 genes.

reaction | equation | compartment | EC | gene rule | PMID
6PGALSZ: 6-phospho-beta-galactosidase | H2O + Lactose 6-phosphate <-> 6-Phospho-D-galactose + D-glucose | cytosol | 3.2.1.85 | - | -
6PGALSZ2i: 6-phospho-beta-galactosidase | H2O + Lactose 6-phosphate <-> 6-Phospho-D-galactose + beta D-glucose | cytosol | 3.2.1.85 | GG5_RS0108685 | -
GAL6PI: galactose-6-phosphate isomerase | 6-Phospho-D-galactose <-> D-Tagatose 6-phosphate | cytosol | 5.3.1.26 | - | -
GLTPD: Galactitol-1-phosphate dehydrogenase | Galactitol 1-phosphate + NAD+ <-> H+ + NADH + D-Tagatose 6-phosphate | cytosol | 1.1.1.251 | GG5_RS0103575 | -
GALK: Galactokinase | ATP + D-Galactose -> ADP + D-galactopyranose 1-phosphate + H+ | cytosol | 2.7.1.6 | - | -
UGLT: UDPglucose-Hexose-1-Phosphate Uridylyltransferase | D-galactopyranose 1-phosphate + UDPglucose <-> D-Glucose 1-phosphate + UDP-D-galactose(2-) | cytosol | 2.7.7.12 | - | -
GALU: UTP-Glucose-1-Phosphate Uridylyltransferase | D-Glucose 1-phosphate + H+ + UTP <-> Diphosphate + UDPglucose | cytosol | 2.7.7.9 | GG5_RS0107850 | -
UDPG4E: UDPglucose 4-Epimerase | UDPglucose <-> UDP-D-galactose(2-) | cytosol | 5.1.3.2 | GG5_RS0103150 or GG5_RS0105350 | -
TGBPA: Tagatose-bisphosphate aldolase | D-Tagatose 1,6-biphosphate <-> Dihydroxyacetone phosphate + Glyceraldehyde 3-phosphate | cytosol | 4.1.2.40 | GG5_RS0108700 | -

Genes: GG5_RS0108685, GG5_RS0107850, GG5_RS0103575, GG5_RS0108700, GG5_RS0103150, GG5_RS0105350